iGC535_input (zoey-rw/soil_microbe_GEMs): Oxidative Phosphorylation
Organism: an organism or community that the file does not name
11 reactions and 33 genes.
The model file names no subsystems; reactions are grouped by the subsystem or pathway that their identifiers have in BiGG, VMH, KEGG or MetaCyc, so a group may be only a fragment of its pathway.

1. Thioredoxin reductase (NADPH), EC 1.6.4.5, 1.8.1.9
   H+ + NADPH + Oxidized thioredoxin => NADP+ + Reduced thioredoxin  (cytosol)
   Genes: ALW85_RS10040

2. ATP synthase (four protons for one ATP) (periplasm), EC 3.6.3.14
   ADP [cytosol] + 4 H+ [periplasm] + Phosphate [cytosol] <=> ATP [cytosol] + H2O [cytosol] + 3 H+ [cytosol]
   Genes: ALW85_RS01040 and ALW85_RS01045 and ALW85_RS01050 and ALW85_RS01055 and ALW85_RS01060 and ALW85_RS01065 and ALW85_RS01070 and ALW85_RS01075

3. Glucose dehydrogenase (ubiquinone-8 as acceptor) (periplasm)
   D-Glucose [periplasm] + H2O [periplasm] + Ubiquinone-8 [cytosol] => D-Gluconate [periplasm] + H+ [periplasm] + Ubiquinol-8 [cytosol]
   Genes: ALW85_RS10395

4. NADH dehydrogenase (demethylmenaquinone-8 & 3 protons) (periplasm), EC 1.6.5.3
   2-Demethylmenaquinone 8 [cytosol] + 4 H+ [cytosol] + NADH [cytosol] => 2-Demethylmenaquinol 8 [cytosol] + 3 H+ [periplasm] + NAD+ [cytosol]
   Genes: ALW85_RS09185 and ALW85_RS09190 and ALW85_RS09195 and ALW85_RS09200 and ALW85_RS09205 and ALW85_RS09210 and ALW85_RS09215 and ALW85_RS09220 and ALW85_RS09225 and ALW85_RS09230 and ALW85_RS09235 and ALW85_RS09240 and ALW85_RS09245 and ALW85_RS09250

5. NAD(P) transhydrogenase (periplasm), EC 1.6.1.1
   2 H+ [periplasm] + NADH [cytosol] + NADP+ [cytosol] => 2 H+ [cytosol] + NAD+ [cytosol] + NADPH [cytosol]
   Genes: ALW85_RS04505 and ALW85_RS04500

6. NAD transhydrogenase, EC 1.6.1.1, 1.6.1.2, 1.6.1.3
   NAD+ + NADPH => NADH + NADP+  (cytosol)
   Genes: ALW85_RS04495 and ALW85_RS04500 and ALW85_RS04505

7. NADH dehydrogenase (ubiquinone-8 & 3 protons) (periplasm), EC 1.6.5.3
   4 H+ [cytosol] + NADH [cytosol] + Ubiquinone-8 [cytosol] <=> 3 H+ [periplasm] + NAD+ [cytosol] + Ubiquinol-8 [cytosol]
   Genes: ALW85_RS09225 and ALW85_RS09240 and ALW85_RS09190 and ALW85_RS09230 and ALW85_RS09185 and ALW85_RS09205 and ALW85_RS09245 and ALW85_RS09210 and ALW85_RS09250 and ALW85_RS09200 and ALW85_RS09215 and ALW85_RS09195

8. NADH dehydrogenase (menaquinone-8 & 3 protons) (periplasm), EC 1.6.5.3
   4 H+ [cytosol] + Menaquinone 8 [cytosol] + NADH [cytosol] => 3 H+ [periplasm] + Menaquinol 8 [cytosol] + NAD+ [cytosol]
   Genes: ALW85_RS09185 and ALW85_RS09190 and ALW85_RS09195 and ALW85_RS09200 and ALW85_RS09205 and ALW85_RS09210 and ALW85_RS09215 and ALW85_RS09220 and ALW85_RS09225 and ALW85_RS09230 and ALW85_RS09235 and ALW85_RS09240 and ALW85_RS09245 and ALW85_RS09250

9. Cytochrome oxidase bd (menaquinol-8: 2 protons) (periplasm)
   2 H+ [cytosol] + Menaquinol 8 [cytosol] + 0.5 O2 [cytosol] => H2O [cytosol] + 2 H+ [periplasm] + Menaquinone 8 [cytosol]
   Genes: ALW85_RS01985 and ALW85_RS00830

10. Succinate dehydrogenase (irreversible)
   Ubiquinone-8 + Succinate => Fumarate + Ubiquinol-8  (cytosol)
   Genes: ALW85_RS05445 and ALW85_RS05450 and ALW85_RS05455 and ALW85_RS12360

11. Fumarate reductase
   Fumarate + Ubiquinol-8 => Ubiquinone-8 + Succinate  (cytosol)
   Genes: ALW85_RS05445 and ALW85_RS05450 and ALW85_RS05455 and ALW85_RS12360